One subsystem of AGORA2 Staphylococcus aureus M0602, a genome-scale metabolic model of Staphylococcus aureus M0602, version 2.01: 23 reactions and 14 genes.

reaction | equation | compartment | EC | gene rule | PMID
Carbamoyl-Phosphate Synthase (Glutamine-Hydrolysing) | 2 ATP + L-glutamine + H2O + Bicarbonate -> 2 ADP + Carbamoyl phosphate + L-glutamate + 2 H+ + phosphate | cytosol | 6.3.5.5 | 1158689.3.660_4.peg or 1158689.3.661_1.peg | -
aspartate carbamoyltransferase | L-aspartate + Carbamoyl phosphate -> N-Carbamoyl-L-aspartate + H+ + phosphate | cytosol | 2.1.3.2 | 1158689.3.658_5.peg | -
Dihydroorotase | (S)-dihydroorotate + H2O <-> N-Carbamoyl-L-aspartate + H+ | cytosol | 3.5.2.3 | 1158689.3.659_6.peg | -
CTP Synthase (Glutamine) | ATP + L-glutamine + H2O + UTP -> ADP + CTP + L-glutamate + 2 H+ + phosphate | cytosol | 6.3.4.2 | 1158689.3.1684_19.peg | -
dihydoorotic acid dehydrogenase (quinone8) | (S)-dihydroorotate + Ubiquinone-8 -> Orotate + Ubiquinol-8 | cytosol | 1.3.5.2 | 1158689.3.2138_12.peg | -
Orotidine-5-phosphate pyrophosphate phosphoribosyltransferase | Orotate + 5-Phospho-alpha-D-ribose 1-diphosphate -> Orotidine 5-phosphate + Diphosphate | cytosol | 2.4.2.10 | 1158689.3.663_13.peg | -
Orotidine-5-Phosphate Decarboxylase | H+ + Orotidine 5-phosphate -> CO2 + UMP | cytosol | 4.1.1.23 | 1158689.3.662_14.peg | -
dihydroorotic acid (menaquinone-8) | (S)-dihydroorotate + Menaquinone 8 -> Menaquinol 8 + Orotate | cytosol | 1.3.5.2 | 1158689.3.2138_12.peg | -
Uridine Kinase (ATP:Uridine) | ATP + Uridine -> ADP + H+ + UMP | cytosol | 2.7.1.213, 2.7.1.48 | U31_RS10000 | -
cytidine kinase (dCTP:Cytidine) | Cytidine + dCTP -> CMP + dCDP + H+ | cytosol | 2.7.1.48 | U31_RS10000 | -
cytidine kinase (dUTP:Cytidine) | Cytidine + dUTP -> CMP + dUDP + H+ | cytosol | 2.7.1.48 | U31_RS10000 | -
cytidine kinase (dATP:Cytidine) | Cytidine + dATP -> CMP + dADP + H+ | cytosol | 2.7.1.48 | U31_RS10000 | -
cytidine kinase (dGTP:Cytidine) | Cytidine + dGTP -> CMP + dGDP + H+ | cytosol | 2.7.1.48 | U31_RS10000 | -
cytidine kinase (dTTP:Cytidine) | Cytidine + dTTP -> CMP + dTDP + H+ | cytosol | 2.7.1.48 | U31_RS10000 | -
uridine kinase (GTP:Uridine) | GTP + Uridine -> GDP + H+ + UMP | cytosol | 2.7.1.48 | U31_RS10000 | -
uridine kinase (ITP:Uridine) | ITP(3-) + Uridine -> H+ + IDP(3-) + UMP | cytosol | 2.7.1.48 | U31_RS10000 | -
uridine kinase (UTP:Uridine) | Uridine + UTP -> H+ + UDP + UMP | cytosol | 2.7.1.48 | U31_RS10000 | -
uridine kinase (dCTP:Uridine) | dCTP + Uridine -> dCDP + H+ + UMP | cytosol | 2.7.1.48 | U31_RS10000 | -
uridine kinase (dUTP:Uridine) | dUTP + Uridine -> dUDP + H+ + UMP | cytosol | 2.7.1.48 | U31_RS10000 | -
uridine kinase (dATP:Uridine) | dATP + Uridine -> dADP + H+ + UMP | cytosol | 2.7.1.48 | U31_RS10000 | -
uridine kinase (dGTP:Uridine) | dGTP + Uridine -> dGDP + H+ + UMP | cytosol | 2.7.1.48 | U31_RS10000 | -
uridine kinase (dTTP:Uridine) | dTTP + Uridine -> dTDP + H+ + UMP | cytosol | 2.7.1.48 | U31_RS10000 | -
yUMP synthetase | alpha-D-Ribose 5-phosphate + uracil <-> H2O + Pseudouridine 5-phosphate | cytosol | 4.2.1.70 | (U31_RS08035 and U31_RS13020) or (unknown gene and U31_RS07360 and U31_RS09420 and U31_RS10680 and unknown genes | -

Subsystem: Pyrimidine synthesis